Alternate Carbon Metabolism in an organism or community that the file does not name
Subsystem of iJN678 (mtefagh/sparseQFCA.jl), a genome-scale metabolic model of an organism or community that the file does not name. It holds 3 reactions and 31 genes.
The model file names no subsystems; reactions are grouped by the subsystem or pathway that their identifiers have in BiGG, VMH, KEGG or MetaCyc, so a group may be only a fragment of its pathway.

1. Phosphoglucomutase (PGMT), EC 5.4.2.2, 5.4.2.5, 5.4.2.8
   3.86265e+06 CMP C9H12N3O8P + D-Glucose 6-phosphate + 5.79397e+06 H+ + 1.93132e+06 Phosphatidylglycerol (dioctadec-6-9-12-trienoyl, n-C18 3) + 1.93132e+06 Phosphatidylglycerol (dioctadec-6-9-12-15-tetraenoyl, n-C18 4) + 3.86265e+06 Phosphate + 1.93132e+06 Sulfoquinovosyldiacylglycerol (n-C18 4) + 1.93132e+06 UDP C9H11N2O12P2 <-> 1.93132e+06 1,2-Diacyl-sn-glycerol (dioctadec-6-9-12-15-tetraenoyl, n-C18 4) + 1.93132e+06 CDP-1,2-dioctadec-6-9-12-15-tetraenoylglycerol + 1.93132e+06 CDP-1,2-dioctadec-6-9-12-trienoylglycerol + D-Glucose 1-phosphate + 3.86265e+06 Glycerol 3-phosphate + 5.79397e+06 H2O + 1.93132e+06 UDP-6-sulfoquinovose  (cytosol)
   Genes: sll1758 and pgsA and pgsA and slr0384

2. Arginine deiminase (ARGDr), EC 3.5.3.6
   2.2517 2-Hydroxy-3-oxopropanoate [cytosol] + 3.76114 3-(4-Hydroxyphenyl)pyruvate [cytosol] + L-Arginine [cytosol] + 1.83615 ATP C10H12N5O13P3 [cytosol] + 4.67882 CO2 [cytosol] + 3.76114 L-Glutamate [cytosol] + 7.51496 H2O [cytosol] + 6.64865 H+ [periplasm] + 2.2517 NADH [cytosol] + 3.11097 NADPH [cytosol] + 2.73457e-08 Plastoquinone [periplasm] + 1.36424e-12 Plastoquinone [thylakoid lumen] + 3.86358e-14 5-Phospho-alpha-D-ribose 1-diphosphate [cytosol] + 4.67882 D-Ribulose 1,5-bisphosphate [cytosol] + 1.65436e-22 Sedoheptulose 1,7-bisphosphate [cytosol] + 4.35868 L-Serine [cytosol] + 6.64865 Spermidine [periplasm] + 2.73471e-08 Succinate [cytosol] + 100.478 Sucrose C12H22O11 [extracellular space] + 3.11097 Oxidized thioredoxin [cytosol] + 3.86358e-14 Uracil [cytosol] + 8.88178e-16 Urea CH4N2O [cytosol] + 0.333333 Urea CH4N2O [extracellular space] + 1.83615 Zinc [periplasm] -> 9.35763 3-Phospho-D-glycerate [cytosol] + 1.83615 ADP C10H12N5O10P2 [cytosol] + 3.76114 2-Oxoglutarate [cytosol] + L-Citrulline [cytosol] + 2.73471e-08 Fumarate [cytosol] + 2.2517 (R)-Glycerate [cytosol] + 12.4798 H+ [cytosol] + 2.2517 NAD+ [cytosol] + 3.11097 NADP+ [cytosol] + 5.35868 Ammonium [cytosol] + 1.83615 Phosphate [cytosol] + 3.86358e-14 Diphosphate [cytosol] + 2.73457e-08 Plastoquinol [periplasm] + 1.36424e-12 Plastoquinol [thylakoid lumen] + 4.35868 Pyruvate [cytosol] + 1.65436e-22 Sedoheptulose 7-phosphate [cytosol] + 6.64865 Spermidine [cytosol] + 3.43186e-08 Sucrose C12H22O11 [cytosol] + 100.478 Sucrose C12H22O11 [periplasm] + 3.11097 Reduced thioredoxin [cytosol] + 3.76114 L-Tyrosine [cytosol] + 3.86358e-14 UMP C9H11N2O9P [cytosol] + 0.333333 Urea CH4N2O [periplasm] + 1.83615 Zinc [cytosol]
   Genes: sll1336 and rbcL and rbcS and glpX and ilvA and frdA and sdhB and frdA and sdhB and ggtA and slr0529 and slr0530 and slr0531 and slr0600 and mmsB and sll0480 and upp and ureA and ureB and ureC and ureD and ureE and ureF and ureG and slr0798 and slr2044 and slr2045 and zntC

3. Hydroxypyruvate reductase (NADH) (HPYRRx), EC 1.1.1.26, 1.1.1.29, 1.1.1.81
   Glyoxylate + H+ + NADH + L-Serine -> Glycine + (R)-Glycerate + NAD+  (cytosol)
   Genes: serA and sll1559

Genes: sll1758, pgsA, slr0384, sll1336, rbcL, rbcS, glpX, ilvA, frdA, sdhB, ggtA, slr0529, slr0530, slr0531, slr0600, mmsB, sll0480, upp, ureA, ureB, ureC, ureD, ureE, ureF, ureG, slr0798, slr2044, slr2045, zntC, serA, sll1559